One subsystem of AGORA2 Streptococcus sanguinis SK355, a genome-scale metabolic model of Streptococcus sanguinis SK355, version 2.01: 10 reactions and 15 genes.

1. 2-dehydro-3-deoxy-6-phosphogalactonate aldolase, EC 4.1.2.21
   2-Dehydro-3-deoxy-D-galactonate 6-phosphate <=> Glyceraldehyde 3-phosphate + Pyruvate  (cytosol)
   Genes: HMPREF9389_RS07450

2. Tagatose-bisphosphate aldolase, EC 4.1.2.40
   D-Tagatose 1,6-biphosphate <=> Dihydroxyacetone phosphate + Glyceraldehyde 3-phosphate  (cytosol)
   Genes: HMPREF9389_RS08165

3. 3-Ketolactose galactohydrolase
   3-Ketolactose + H2O <=> 3-Keto-beta-D-galactose + beta D-glucose  (cytosol)
   Genes: WP_002929043.1 or HMPREF9389_RS07180 or HMPREF9389_RS08195 or WP_032906283.1

4. b-galactosidase, EC 3.2.1.23
   H2O + Lactose => D-Galactose + D-glucose  (cytosol)
   Genes: (WP_002929043.1 or HMPREF9389_RS08195 or HMPREF9389_RS07180 or WP_032906283.1) or (WP_002929043.1 or WP_032906283.1 or HMPREF9389_RS08195 or HMPREF9389_RS07180)

5. Galactokinase, EC 2.7.1.6
   ATP + D-Galactose => ADP + D-galactopyranose 1-phosphate + H+  (cytosol)
   Genes: HMPREF9389_RS03700 or WP_002930231.1

6. Galactose-1-Phosphate Uridylyltransferase, EC 2.7.7.10, 2.7.7.64
   D-galactopyranose 1-phosphate + H+ + UTP <=> Diphosphate + UDP-D-galactose(2-)  (cytosol)
   Genes: HMPREF9389_RS03695 or WP_002930232.1

7. UDPglucose 4-Epimerase, EC 5.1.3.2
   UDPglucose <=> UDP-D-galactose(2-)  (cytosol)
   Genes: HMPREF9389_RS03690 or HMPREF9389_RS09260

8. UDPglucose-Hexose-1-Phosphate Uridylyltransferase, EC 2.7.7.12
   D-galactopyranose 1-phosphate + UDPglucose <=> D-Glucose 1-phosphate + UDP-D-galactose(2-)  (cytosol)

9. UTP-Glucose-1-Phosphate Uridylyltransferase, EC 2.7.7.9
   D-Glucose 1-phosphate + H+ + UTP <=> Diphosphate + UDPglucose  (cytosol)
   Genes: WP_002928179.1 or HMPREF9389_RS09495

10. 1,4-Lactone hydroxyacylhydrolase
   1,4-Lactone + H2O <=> 4-Hydroxyacid + H+  (cytosol)
   Genes: WP_002928618.1

Subsystem: Galactose metabolism